GCF_022693525.1 (pascalaldo/bigg_models_data): Transport, Outer Membrane Porin
Organism: an organism or community that the file does not name
22 reactions and 2 genes.
The model file names no subsystems; reactions are grouped by the subsystem or pathway that their identifiers have in BiGG, VMH, KEGG or MetaCyc, so a group may be only a fragment of its pathway.

- CO2 [extracellular space] <-> CO2 [periplasm]. CO2 transport via diffusion (extracellular to periplasm), spontaneous (no gene).
- Fe2+ [extracellular space] <-> Fe2+ [periplasm]. Iron (II) transport via diffusion (extracellular to periplasm), encoded by CLOINNGCF_022693525_08855.
- H2O [extracellular space] <-> H2O [periplasm]. H2O transport via diffusion (extracellular to periplasm), spontaneous (no gene).
- Magnesium [extracellular space] <-> Magnesium [periplasm]. Magnesium (Mg+2) transport via diffusion (extracellular to periplasm), encoded by CLOINNGCF_022693525_19465.
- Ammonium [extracellular space] <-> Ammonium [periplasm]. Ammonia transport via diffusion (extracellular to periplasm), spontaneous (no gene).
- O2 [extracellular space] <-> O2 [periplasm]. Oxygen transport via diffusion (extracellular to periplasm), spontaneous (no gene).
Boundary reactions, extracellular space, both ways: Adenine; 2-Aminoethylphosphonate; N-Acetyl-D-glucosamine(anhydrous)N-Acetylmuramic acid; Cadmium; Choline; D Galactosamine C6H13NO5; Beta D-Galactose; Hypoxanthine; L-alanine-L-glutamate; 2(alpha-D-Mannosyl)-D-glycerate; D-Mannitol; L-Prolinylglycine; Raffinose; Selenate; Trehalose; Urea.